beta-Alanine metabolism in Saccharomyces cerevisiae S288C
Subsystem of ecYeastGEM_HiT (SysBioChalmers/workshops), a genome-scale metabolic model of Saccharomyces cerevisiae S288C. It holds 31 reactions and 12 genes.

1. aldehyde dehydrogenase (acetaldehyde, NADP) (No1)
   acetaldehyde + H2O + NADP(+) + 1.2626e-05 prot_P54115 => acetate + 2 H+ + NADPH  (cytoplasm)
   Genes: ALD6 [YPL061W]

2. aldehyde dehydrogenase (acetylaldehyde, NAD) (No1)
   acetaldehyde [mitochondrion] + H2O [mitochondrion] + NAD [mitochondrion] + 7.7375e-06 prot_P46367 [cytoplasm] => acetate [mitochondrion] + 2 H+ [mitochondrion] + NADH [mitochondrion]
   Genes: ALD4 [YOR374W]

3. aldehyde dehydrogenase (acetylaldehyde, NADP) (arm)
   acetaldehyde + H2O + NADP(+) => pmet_r_0175  (mitochondrion)
   Genes: ALD5 [YER073W] or ALD4 [YOR374W]

4. aldehyde dehydrogenase (acetylaldehyde, NADP) (No1)
   pmet_r_0175 [mitochondrion] + 7.7375e-06 prot_P40047 [cytoplasm] => acetate [mitochondrion] + 2 H+ [mitochondrion] + NADPH [mitochondrion]
   Genes: ALD5 [YER073W]

5. aldehyde dehydrogenase (acetylaldehyde, NADP) (No2)
   7.7375e-06 prot_P46367 [cytoplasm] + pmet_r_0175 [mitochondrion] => acetate [mitochondrion] + 2 H+ [mitochondrion] + NADPH [mitochondrion]
   Genes: ALD4 [YOR374W]

6. aldehyde dehydrogenase (indole-3-acetaldehyde, NAD) (No1)
   H2O [mitochondrion] + indol-3-ylacetaldehyde [mitochondrion] + NAD [mitochondrion] + 3.9085e-06 prot_P46367 [cytoplasm] => 2 H+ [mitochondrion] + indole-3-acetate [mitochondrion] + NADH [mitochondrion]
   Genes: ALD4 [YOR374W]

7. aldehyde dehydrogenase (indole-3-acetaldehyde, NADP) (No1)
   H2O + indol-3-ylacetaldehyde + NADP(+) + 1.2626e-05 prot_P54115 => 2 H+ + indole-3-acetate + NADPH  (cytoplasm)
   Genes: ALD6 [YPL061W]

8. aldehyde dehydrogenase (indole-3-acetaldehyde, NADP) (arm)
   H2O + indol-3-ylacetaldehyde + NADP(+) => pmet_r_0178  (mitochondrion)
   Genes: ALD5 [YER073W] or ALD4 [YOR374W]

9. aldehyde dehydrogenase (indole-3-acetaldehyde, NADP) (No1)
   3.9085e-06 prot_P40047 [cytoplasm] + pmet_r_0178 [mitochondrion] => 2 H+ [mitochondrion] + indole-3-acetate [mitochondrion] + NADPH [mitochondrion]
   Genes: ALD5 [YER073W]

10. aldehyde dehydrogenase (indole-3-acetaldehyde, NADP) (No2)
   3.9085e-06 prot_P46367 [cytoplasm] + pmet_r_0178 [mitochondrion] => 2 H+ [mitochondrion] + indole-3-acetate [mitochondrion] + NADPH [mitochondrion]
   Genes: ALD4 [YOR374W]

11. aldehyde dehydrogenase (phenylacetaldehyde, NAD) (arm)
   H2O + NAD + phenylacetaldehyde => pmet_r_0185  (cytoplasm)
   Genes: ALD3 [YMR169C] or ALD2 [YMR170C]

12. aldehyde dehydrogenase (phenylacetaldehyde, NAD) (No1)
   5.5556e-06 prot_P54114 + pmet_r_0185 => 2 H+ + NADH + phenylacetic acid  (cytoplasm)
   Genes: ALD3 [YMR169C]

13. aldehyde dehydrogenase (phenylacetaldehyde, NAD) (No2)
   8.7627e-06 prot_P47771 + pmet_r_0185 => 2 H+ + NADH + phenylacetic acid  (cytoplasm)
   Genes: ALD2 [YMR170C]

14. Aminobutyraldehyde dehydrogenase (No1)
   4-aminobutanal [mitochondrion] + H2O [mitochondrion] + NAD [mitochondrion] + 3.9085e-06 prot_P46367 [cytoplasm] => gamma-aminobutyrate [mitochondrion] + 2 H+ [mitochondrion] + NADH [mitochondrion]
   Genes: ALD4 [YOR374W]

15. poylamine oxidase (No1)
   H2O + N(1)-acetylspermine + oxygen + 7.1225e-06 prot_P50264 => 3-aminopropanal + hydrogen peroxide + N(1)-acetylspermidine  (cytoplasm)
   Genes: FMS1 [YMR020W]

16. aldehyde dehydrogenase (3-aminopropanal, NAD) (arm)
   3-aminopropanal + H2O + NAD => pmet_r_0172  (cytoplasm)
   Genes: HFD1 [YMR110C] or ALD3 [YMR169C] or ALD2 [YMR170C]

17. aldehyde dehydrogenase (3-aminopropanal, NAD) (No1)
   pmet_r_0172 + 4.1152e-06 prot_Q04458 => beta-alanine + 2 H+ + NADH  (cytoplasm)
   Genes: HFD1 [YMR110C]

18. pantothenate synthase (No1)
   (R)-pantoate + ATP + beta-alanine + 0.0017361 prot_P40459 => (R)-pantothenate + AMP + diphosphate + H+  (cytoplasm)
   Genes: PAN6 [YIL145C]

19. aldehyde dehydrogenase (3-aminopropanal, NAD) (No2)
   pmet_r_0172 + 4.1152e-06 prot_P54114 => beta-alanine + 2 H+ + NADH  (cytoplasm)
   Genes: ALD3 [YMR169C]

20. aldehyde dehydrogenase (3-aminopropanal, NAD) (No3)
   pmet_r_0172 + 8.7627e-06 prot_P47771 => beta-alanine + 2 H+ + NADH  (cytoplasm)
   Genes: ALD2 [YMR170C]

21. polyamine oxidase (No1)
   H2O + N(1)-acetylspermidine + oxygen + 7.1225e-06 prot_P50264 => 3-aminopropanal + hydrogen peroxide + N-acetylputrescine  (cytoplasm)
   Genes: FMS1 [YMR020W]

22. spermidine synthase (No1)
   putrescine + S-adenosylmethioninamine + 0.0001462 prot_Q12074 => 5'-S-methyl-5'-thioadenosine + H+ + spermidine  (cytoplasm)
   Genes: SPE3 [YPR069C]

23. spermine synthase (No1)
   S-adenosylmethioninamine + spermidine + 8.6806e-06 prot_Q12455 => 5'-S-methyl-5'-thioadenosine + H+ + spermine  (cytoplasm)
   Genes: SPE4 [YLR146C]

24. poylamine oxidase (No1)
   H2O + oxygen + spermine + 7.1225e-06 prot_P50264 => 3-aminopropanal + hydrogen peroxide + spermidine  (cytoplasm)
   Genes: FMS1 [YMR020W]

25. acetaldehyde dehydrogenase (arm)
   acetaldehyde + H2O + NAD => pmet_r_2116  (cytoplasm)
   Genes: HFD1 [YMR110C] or ALD2 [YMR170C] or ALD5 [YER073W] or ALD4 [YOR374W]

26. acetaldehyde dehydrogenase (No1)
   1.41e-05 prot_Q04458 + pmet_r_2116 => acetate + H+ + NADH  (cytoplasm)
   Genes: HFD1 [YMR110C]

27. acetaldehyde dehydrogenase (No2)
   8.7627e-06 prot_P47771 + pmet_r_2116 => acetate + H+ + NADH  (cytoplasm)
   Genes: ALD2 [YMR170C]

28. acetaldehyde dehydrogenase (No3)
   7.7375e-06 prot_P40047 + pmet_r_2116 => acetate + H+ + NADH  (cytoplasm)
   Genes: ALD5 [YER073W]

29. acetaldehyde dehydrogenase (No4)
   7.7375e-06 prot_P46367 + pmet_r_2116 => acetate + H+ + NADH  (cytoplasm)
   Genes: ALD4 [YOR374W]

30. 4-aminobutyrate transaminase (No1)
   2-oxoglutarate + gamma-aminobutyrate + 1.8038e-05 prot_P17649 => L-glutamate + succinic semialdehyde  (cytoplasm)
   Genes: UGA1 [YGR019W]

31. glutamate decarboxylase (No1)
   H+ + L-glutamate + 4.6874e-06 prot_Q04792 => CO2 + gamma-aminobutyrate  (cytoplasm)
   Genes: GAD1 [YMR250W]

Genes: UGA1, HFD1, ALD3, ALD2, ALD6, ALD4, ALD5, GAD1, PAN6, FMS1, SPE3, SPE4